Transport, periplasmatic in Escherichia coli STEC 94C (part 1 of 6)
Subsystem of AGORA2 Escherichia coli STEC 94C, a genome-scale metabolic model of Escherichia coli STEC 94C, version 2.01. It holds 1139 reactions.

1. 1,5-Diaminopentane diffusion extracellular to periplasm (15DAPtex)
   1,5-Diaminopentane [extracellular space] ⇌ 1,5-Diaminopentane [periplasm]

2. Lysine/Cadaverine antiporter, periplasmatic (CADVtpp)
   1,5-Diaminopentane [cytosol] + H+ [periplasm] + L-lysine [periplasm] ⇌ 1,5-Diaminopentane [periplasm] + H+ [cytosol] + L-lysine [cytosol]

3. L-lysine reversible transport via proton symport, periplasmatic (LYSt2rpp)
   H+ [periplasm] + L-lysine [periplasm] ⇌ H+ [cytosol] + L-lysine [cytosol]

4. L-lysine transport out via proton antiport (cytoplasm to extracellular), periplasmatic (LYSt3pp)
   H+ [periplasm] + L-lysine [cytosol] → H+ [cytosol] + L-lysine [periplasm]

5. L-lysine diffusion extracellular to periplasm (LYS_Ltex)
   L-lysine [extracellular space] ⇌ L-lysine [periplasm]

6. 1,5-Diaminopentane (cadaverine) export, periplasmatic (15DAPtpp)
   1,5-Diaminopentane [cytosol] → 1,5-Diaminopentane [periplasm]

7. 1-hydroxy S-ibuprofen-glucuronide diffusion extracellular to periplasm (1HIBUPGLU_Stex)
   1-hydroxy S-ibuprofen-glucuronide [extracellular space] ⇌ 1-hydroxy S-ibuprofen-glucuronide [periplasm]

8. Glucuronate transport in via proton symport (in),1-hydroxy S-ibuprofen-glucuronide, periplasmatic (1HIBUPGLU_St2pp)
   1-hydroxy S-ibuprofen-glucuronide [periplasm] + H+ [periplasm] → 1-hydroxy S-ibuprofen-glucuronide [cytosol] + H+ [cytosol]

9. beta-glucuronidase reaction product export,1-hydroxy S-ibuprofen, periplasmatic (1HIBUP_Stepp)
   1-hydroxy S-ibuprofen [cytosol] → 1-hydroxy S-ibuprofen [periplasm]

10. 1-hydroxy S-ibuprofen diffusion extracellular to periplasm (1HIBUP_Stex)
   1-hydroxy S-ibuprofen [extracellular space] ⇌ 1-hydroxy S-ibuprofen [periplasm]

11. 1-OH-midazolam-glucuronide diffusion extracellular to periplasm (1HMDGLUCtex)
   1-OH-midazolam-glucuronide [extracellular space] ⇌ 1-OH-midazolam-glucuronide [periplasm]

12. Glucuronate transport in via proton symport 1-OH-midazolam-glucuronide, periplasmatic (1HMDGLUCt2pp)
   1-OH-midazolam-glucuronide [periplasm] + H+ [periplasm] → 1-OH-midazolam-glucuronide [cytosol] + H+ [cytosol]

13. beta-glucuronidase reaction product export 1-OH-midazolam, periplasmatic (1OHMDZtepp)
   1-OH-midazolam [cytosol] → 1-OH-midazolam [periplasm]

14. 1-OH-midazolam diffusion extracellular to periplasm (1OHMDZtex)
   1-OH-midazolam [extracellular space] ⇌ 1-OH-midazolam [periplasm]

15. 2-Demethylmenaquinone 8 diffusion extracellular to periplasm (2DMMQ8tex)
   2-Demethylmenaquinone 8 [extracellular space] ⇌ 2-Demethylmenaquinone 8 [periplasm]

16. 2-Demethylmenaquinone 8 uptake via ABC transporter, periplasmatic (2DMMQ8abcpp)
   2-Demethylmenaquinone 8 [periplasm] + ATP [cytosol] + H2O [cytosol] → 2-Demethylmenaquinone 8 [cytosol] + ADP [cytosol] + H+ [cytosol] + phosphate [cytosol]

17. 2-hydroxy-atorvastatin-acyl-glucuronide diffusion extracellular to periplasm (2HATVACIDGLUCtex)
   2-hydroxy-atorvastatin-acyl-glucuronide [extracellular space] ⇌ 2-hydroxy-atorvastatin-acyl-glucuronide [periplasm]

18. Glucuronate transport in via proton symport 2-hydroxy-atorvastatin-acyl-glucuronide, periplasmatic (2HATVACIDGLUCt2pp)
   2-hydroxy-atorvastatin-acyl-glucuronide [periplasm] + H+ [periplasm] → 2-hydroxy-atorvastatin-acyl-glucuronide [cytosol] + H+ [cytosol]

19. beta-glucuronidase reaction product export 2-hydroxy-atorvastatin-acid / ortho-hydroxy-atorvastatin acid, periplasmatic (2HATVACIDtepp)
   2-hydroxy-atorvastatin-acid / ortho-hydroxy-atorvastatin acid [cytosol] → 2-hydroxy-atorvastatin-acid / ortho-hydroxy-atorvastatin acid [periplasm]

20. 2-hydroxy-atorvastatin-acid / ortho-hydroxy-atorvastatin acid diffusion extracellular to periplasm (2HATVACIDtex)
   2-hydroxy-atorvastatin-acid / ortho-hydroxy-atorvastatin acid [extracellular space] ⇌ 2-hydroxy-atorvastatin-acid / ortho-hydroxy-atorvastatin acid [periplasm]

21. 2-hydroxy-atorvastatin-lactone-glucuronide diffusion extracellular to periplasm (2HATVLACGLUCtex)
   2-hydroxy-atorvastatin-lactone-glucuronide [extracellular space] ⇌ 2-hydroxy-atorvastatin-lactone-glucuronide [periplasm]

22. Glucuronate transport in via proton symport 2-hydroxy-atorvastatin-lactone-glucuronide, periplasmatic (2HATVLACGLUCt2pp)
   2-hydroxy-atorvastatin-lactone-glucuronide [periplasm] + H+ [periplasm] → 2-hydroxy-atorvastatin-lactone-glucuronide [cytosol] + H+ [cytosol]

23. beta-glucuronidase reaction product export 2-hydroxy-atorvastatin-lactone / ortho-hydroxy-atorvastatin lactone, periplasmatic (2HATVLACtepp)
   2-hydroxy-atorvastatin-lactone / ortho-hydroxy-atorvastatin lactone [cytosol] → 2-hydroxy-atorvastatin-lactone / ortho-hydroxy-atorvastatin lactone [periplasm]

24. 2-hydroxy-atorvastatin-lactone / ortho-hydroxy-atorvastatin lactone diffusion extracellular to periplasm (2HATVLACtex)
   2-hydroxy-atorvastatin-lactone / ortho-hydroxy-atorvastatin lactone [extracellular space] ⇌ 2-hydroxy-atorvastatin-lactone / ortho-hydroxy-atorvastatin lactone [periplasm]

25. 2-hydroxy S-ibuprofen-glucuronide diffusion extracellular to periplasm (2HIBUPGLU_Stex)
   2-hydroxy S-ibuprofen-glucuronide [extracellular space] ⇌ 2-hydroxy S-ibuprofen-glucuronide [periplasm]

26. Glucuronate transport in via proton symport (in),2-hydroxy S-ibuprofen-glucuronide, periplasmatic (2HIBUPGLU_St2pp)
   2-hydroxy S-ibuprofen-glucuronide [periplasm] + H+ [periplasm] → 2-hydroxy S-ibuprofen-glucuronide [cytosol] + H+ [cytosol]

27. beta-glucuronidase reaction product export,2-hydroxy-S-ibuprofen, periplasmatic (2HIBUP_Stepp)
   2-hydroxy-S-ibuprofen [cytosol] → 2-hydroxy-S-ibuprofen [periplasm]

28. 2-hydroxy-S-ibuprofen diffusion extracellular to periplasm (2HIBUP_Stex)
   2-hydroxy-S-ibuprofen [extracellular space] ⇌ 2-hydroxy-S-ibuprofen [periplasm]

29. 2-Hydroxyphenylacetate diffusion extracellular to periplasm (2HYOXPLACtex)
   2-Hydroxyphenylacetate [extracellular space] ⇌ 2-Hydroxyphenylacetate [periplasm]

30. 2-Hydroxyphenylacetate transport in via proton symport reversible, periplasmatic (2HYOXPLACt2rpp)
   2-Hydroxyphenylacetate [periplasm] + H+ [periplasm] ⇌ 2-Hydroxyphenylacetate [cytosol] + H+ [cytosol]

31. 2-Oxobutanoate diffusion extracellular to periplasm (2OBUTtex)
   2-Oxobutanoate [extracellular space] ⇌ 2-Oxobutanoate [periplasm]

32. 2-Oxobutanoate transport via proton symport, reversible, periplasmatic (2OBUTt2rpp)
   2-Oxobutanoate [periplasm] + H+ [periplasm] ⇌ 2-Oxobutanoate [cytosol] + H+ [cytosol]

33. 2-Hydroxy Carbamazepine Glucuronide diffusion extracellular to periplasm (2OH_CBZ_GLCtex)
   2-Hydroxy Carbamazepine Glucuronide [extracellular space] ⇌ 2-Hydroxy Carbamazepine Glucuronide [periplasm]

34. Glucuronate transport in via proton symport 2-Hydroxy Carbamazepine Glucuronide, periplasmatic (2OH_CBZ_GLCt2pp)
   2-Hydroxy Carbamazepine Glucuronide [periplasm] + H+ [periplasm] → 2-Hydroxy Carbamazepine Glucuronide [cytosol] + H+ [cytosol]

35. beta-glucuronidase reaction product export 2-Hydroxycarbamazepine, periplasmatic (2OH_CBZtepp)
   2-Hydroxycarbamazepine [cytosol] → 2-Hydroxycarbamazepine [periplasm]

36. 2-Hydroxycarbamazepine diffusion extracellular to periplasm (2OH_CBZtex)
   2-Hydroxycarbamazepine [extracellular space] ⇌ 2-Hydroxycarbamazepine [periplasm]

37. 2-Hydroxymetronidazole Glucuronide diffusion extracellular to periplasm (2OH_MTZ_GLCtex)
   2-Hydroxymetronidazole Glucuronide [extracellular space] ⇌ 2-Hydroxymetronidazole Glucuronide [periplasm]

38. Glucuronate transport in via proton symport 2-Hydroxymetronidazole Glucuronide, periplasmatic (2OH_MTZ_GLCt2pp)
   2-Hydroxymetronidazole Glucuronide [periplasm] + H+ [periplasm] → 2-Hydroxymetronidazole Glucuronide [cytosol] + H+ [cytosol]

39. beta-glucuronidase reaction product export 2-Hydroxymetronidazole, periplasmatic (2OH_MTZtepp)
   2-Hydroxymetronidazole [cytosol] → 2-Hydroxymetronidazole [periplasm]

40. 2-Hydroxymetronidazole diffusion extracellular to periplasm (2OH_MTZtex)
   2-Hydroxymetronidazole [extracellular space] ⇌ 2-Hydroxymetronidazole [periplasm]

41. (3,4-dihydroxyphenyl)acetate diffusion extracellular to periplasm (34DHPHAtex)
   (3,4-dihydroxyphenyl)acetate [extracellular space] ⇌ (3,4-dihydroxyphenyl)acetate [periplasm]

42. (3,4-dihydroxyphenyl)acetate transport in via proton symport reversible, periplasmatic (34DHPHAt2rpp)
   (3,4-dihydroxyphenyl)acetate [periplasm] + H+ [periplasm] ⇌ (3,4-dihydroxyphenyl)acetate [cytosol] + H+ [cytosol]

43. 3-hydroxy S-ibuprofen-glucuronide diffusion extracellular to periplasm (3HIBUPGLU_Stex)
   3-hydroxy S-ibuprofen-glucuronide [extracellular space] ⇌ 3-hydroxy S-ibuprofen-glucuronide [periplasm]

44. Glucuronate transport in via proton symport (in),3-hydroxy S-ibuprofen-glucuronide, periplasmatic (3HIBUPGLU_St2pp)
   3-hydroxy S-ibuprofen-glucuronide [periplasm] + H+ [periplasm] → 3-hydroxy S-ibuprofen-glucuronide [cytosol] + H+ [cytosol]

45. beta-glucuronidase reaction product export,3-hydroxy S-ibuprofen, periplasmatic (3HIBUP_Stepp)
   3-hydroxy S-ibuprofen [cytosol] → 3-hydroxy S-ibuprofen [periplasm]

46. 3-hydroxy S-ibuprofen diffusion extracellular to periplasm (3HIBUP_Stex)
   3-hydroxy S-ibuprofen [extracellular space] ⇌ 3-hydroxy S-ibuprofen [periplasm]

47. 3-Hydroxyphenylacetate diffusion extracellular to periplasm (3HPHACtex)
   3-Hydroxyphenylacetate [extracellular space] ⇌ 3-Hydroxyphenylacetate [periplasm]

48. 3-Hydroxyphenylacetate transport in via proton symport reversible, periplasmatic (33HPHACt2rpp)
   3-Hydroxyphenylacetate [periplasm] + H+ [periplasm] ⇌ 3-Hydroxyphenylacetate [cytosol] + H+ [cytosol]

49. beta-glucuronidase reaction product export 3-methoxy-acetaminophen, periplasmatic (3MEACMPtepp)
   3-methoxy-acetaminophen [cytosol] → 3-methoxy-acetaminophen [periplasm]

50. 3-methoxy-acetaminophen diffusion extracellular to periplasm (3MEACMPtex)
   3-methoxy-acetaminophen [extracellular space] ⇌ 3-methoxy-acetaminophen [periplasm]

51. 3-Hydroxy Carbamazepine Glucuronide diffusion extracellular to periplasm (3OH_CBZ_GLCtex)
   3-Hydroxy Carbamazepine Glucuronide [extracellular space] ⇌ 3-Hydroxy Carbamazepine Glucuronide [periplasm]

52. Glucuronate transport in via proton symport 3-Hydroxy Carbamazepine Glucuronide, periplasmatic (3OH_CBZ_GLCt2pp)
   3-Hydroxy Carbamazepine Glucuronide [periplasm] + H+ [periplasm] → 3-Hydroxy Carbamazepine Glucuronide [cytosol] + H+ [cytosol]

53. beta-glucuronidase reaction product export 3-Hydroxycarbamazepine, periplasmatic (3OH_CBZtepp)
   3-Hydroxycarbamazepine [cytosol] → 3-Hydroxycarbamazepine [periplasm]

54. 3-Hydroxycarbamazepine diffusion extracellular to periplasm (3OH_CBZtex)
   3-Hydroxycarbamazepine [extracellular space] ⇌ 3-Hydroxycarbamazepine [periplasm]

55. 3-Hydroxydesloratadine Glucuronide diffusion extracellular to periplasm (3OH_DLOR_GLCtex)
   3-Hydroxydesloratadine Glucuronide [extracellular space] ⇌ 3-Hydroxydesloratadine Glucuronide [periplasm]

56. Glucuronate transport in via proton symport 3-Hydroxydesloratadine Glucuronide, periplasmatic (3OH_DLOR_GLCt2pp)
   3-Hydroxydesloratadine Glucuronide [periplasm] + H+ [periplasm] → 3-Hydroxydesloratadine Glucuronide [cytosol] + H+ [cytosol]

57. beta-glucuronidase reaction product export 3-Hydroxydesloratadine, periplasmatic (3OH_DLORtepp)
   3-Hydroxydesloratadine [cytosol] → 3-Hydroxydesloratadine [periplasm]

58. 3-Hydroxydesloratadine diffusion extracellular to periplasm (3OH_DLORtex)
   3-Hydroxydesloratadine [extracellular space] ⇌ 3-Hydroxydesloratadine [periplasm]

59. 3-Hydroxy N-Desethylamiodarone Glucuronide (3-Hydroxy_MDEA_Glc) (M15) diffusion extracellular to periplasm (3OH_MDEA_GLCtex)
   3-Hydroxy N-Desethylamiodarone Glucuronide (3-Hydroxy_MDEA_Glc) (M15) [extracellular space] ⇌ 3-Hydroxy N-Desethylamiodarone Glucuronide (3-Hydroxy_MDEA_Glc) (M15) [periplasm]

60. Glucuronate transport in via proton symport 3-Hydroxy N-Desethylamiodarone Glucuronide (3-Hydroxy_MDEA_Glc) (M15), periplasmatic (3OH_MDEA_GLCt2pp)
   3-Hydroxy N-Desethylamiodarone Glucuronide (3-Hydroxy_MDEA_Glc) (M15) [periplasm] + H+ [periplasm] → 3-Hydroxy N-Desethylamiodarone Glucuronide (3-Hydroxy_MDEA_Glc) (M15) [cytosol] + H+ [cytosol]

61. beta-glucuronidase reaction product export 3-Hydroxy N-Desethylamiodarone (3-Hydroxy_MDEA) (M8), periplasmatic (3OH_MDEAtepp)
   3-Hydroxy N-Desethylamiodarone (3-Hydroxy_MDEA) (M8) [cytosol] → 3-Hydroxy N-Desethylamiodarone (3-Hydroxy_MDEA) (M8) [periplasm]

62. 3-Hydroxy N-Desethylamiodarone (3-Hydroxy_MDEA) (M8) diffusion extracellular to periplasm (3OH_MDEAtex)
   3-Hydroxy N-Desethylamiodarone (3-Hydroxy_MDEA) (M8) [extracellular space] ⇌ 3-Hydroxy N-Desethylamiodarone (3-Hydroxy_MDEA) (M8) [periplasm]

63. 3-Hydroxymorphinan O-Glucuronide diffusion extracellular to periplasm (3OH_MXN_GLCtex)
   3-Hydroxymorphinan O-Glucuronide [extracellular space] ⇌ 3-Hydroxymorphinan O-Glucuronide [periplasm]

64. Glucuronate transport in via proton symport 3-Hydroxymorphinan O-Glucuronide, periplasmatic (3OH_MXN_GLCt2pp)
   3-Hydroxymorphinan O-Glucuronide [periplasm] + H+ [periplasm] → 3-Hydroxymorphinan O-Glucuronide [cytosol] + H+ [cytosol]

65. beta-glucuronidase reaction product export 3-Hydroxymorphinan, periplasmatic (3OH_MXNtepp)
   3-Hydroxymorphinan [cytosol] → 3-Hydroxymorphinan [periplasm]

66. 3-Hydroxymorphinan diffusion extracellular to periplasm (3OH_MXNtex)
   3-Hydroxymorphinan [extracellular space] ⇌ 3-Hydroxymorphinan [periplasm]

67. 4-Aminobutanoate diffusion extracellular to periplasm (4ABUTtex)
   4-Aminobutanoate [extracellular space] ⇌ 4-Aminobutanoate [periplasm]

68. 4-aminobutyrate reversible transport in via proton symport, irreversible, periplasmatic (ABUTt2pp)
   4-Aminobutanoate [periplasm] + H+ [periplasm] → 4-Aminobutanoate [cytosol] + H+ [cytosol]

69. 4-aminobutyrate/glutamate antiport, periplasmatic (GLUABUTt7pp)
   4-Aminobutanoate [cytosol] + L-glutamate [periplasm] ⇌ 4-Aminobutanoate [periplasm] + L-glutamate [cytosol]

70. 4-Aminobenzoate diffusion extracellular to periplasm (4ABZtex)
   4-Aminobenzoate [extracellular space] ⇌ 4-Aminobenzoate [periplasm]

71. 4-aminobenzoic acid transport via proton symport, periplasmatic (4ABZt2pp)
   4-Aminobenzoate [periplasm] + H+ [periplasm] → 4-Aminobenzoate [cytosol] + H+ [cytosol]

72. 4-Dehydroxytempol 1-O-Glucuronide diffusion extracellular to periplasm (4DH_TPNO_1GLCtex)
   4-Dehydroxytempol 1-O-Glucuronide [extracellular space] ⇌ 4-Dehydroxytempol 1-O-Glucuronide [periplasm]

73. Glucuronate transport in via proton symport 4-Dehydroxytempol 1-O-Glucuronide, periplasmatic (4DH_TPNO_1GLCt2pp)
   4-Dehydroxytempol 1-O-Glucuronide [periplasm] + H+ [periplasm] → 4-Dehydroxytempol 1-O-Glucuronide [cytosol] + H+ [cytosol]

74. beta-glucuronidase reaction product export 4-Dehydroxytempol, periplasmatic (4DH_TPNOtepp)
   4-Dehydroxytempol [cytosol] → 4-Dehydroxytempol [periplasm]

75. 4-Dehydroxytempol diffusion extracellular to periplasm (4DH_TPNOtex)
   4-Dehydroxytempol [extracellular space] ⇌ 4-Dehydroxytempol [periplasm]

76. 4-OH-midazolam-glucuronide diffusion extracellular to periplasm (4HMDGLUCtex)
   4-OH-midazolam-glucuronide [extracellular space] ⇌ 4-OH-midazolam-glucuronide [periplasm]

77. Glucuronate transport in via proton symport 4-OH-midazolam-glucuronide, periplasmatic (4HMDGLUCt2pp)
   4-OH-midazolam-glucuronide [periplasm] + H+ [periplasm] → 4-OH-midazolam-glucuronide [cytosol] + H+ [cytosol]

78. beta-glucuronidase reaction product export 4-OH-midazolam, periplasmatic (4OHMDZtepp)
   4-OH-midazolam [cytosol] → 4-OH-midazolam [periplasm]

79. 4-OH-midazolam diffusion extracellular to periplasm (4OHMDZtex)
   4-OH-midazolam [extracellular space] ⇌ 4-OH-midazolam [periplasm]

80. 4-Hydroxydiclofenac Glucuronide diffusion extracellular to periplasm (4OH_DCF_GLCtex)
   4-Hydroxydiclofenac Glucuronide [extracellular space] ⇌ 4-Hydroxydiclofenac Glucuronide [periplasm]

81. Glucuronate transport in via proton symport 4-Hydroxydiclofenac Glucuronide, periplasmatic (4OH_DCF_GLCt2pp)
   4-Hydroxydiclofenac Glucuronide [periplasm] + H+ [periplasm] → 4-Hydroxydiclofenac Glucuronide [cytosol] + H+ [cytosol]

82. beta-glucuronidase reaction product export 4-Hydroxydiclofenac, periplasmatic (4OH_DCFtepp)
   4-Hydroxydiclofenac [cytosol] → 4-Hydroxydiclofenac [periplasm]

83. 4-Hydroxydiclofenac diffusion extracellular to periplasm (4OH_DCFtex)
   4-Hydroxydiclofenac [extracellular space] ⇌ 4-Hydroxydiclofenac [periplasm]

84. 4-Hydroxybenzyl Ketoprofen Glucuronide diffusion extracellular to periplasm (4OH_KP_GLCtex)
   4-Hydroxybenzyl Ketoprofen Glucuronide [extracellular space] ⇌ 4-Hydroxybenzyl Ketoprofen Glucuronide [periplasm]

85. Glucuronate transport in via proton symport 4-Hydroxybenzyl Ketoprofen Glucuronide, periplasmatic (4OH_KP_GLCt2pp)
   4-Hydroxybenzyl Ketoprofen Glucuronide [periplasm] + H+ [periplasm] → 4-Hydroxybenzyl Ketoprofen Glucuronide [cytosol] + H+ [cytosol]

86. beta-glucuronidase reaction product export 4-Hydroxybenzyl Ketoprofen, periplasmatic (4OH_KPtepp)
   4-Hydroxybenzyl Ketoprofen [cytosol] → 4-Hydroxybenzyl Ketoprofen [periplasm]

87. 4-Hydroxybenzyl Ketoprofen diffusion extracellular to periplasm (4OH_KPtex)
   4-Hydroxybenzyl Ketoprofen [extracellular space] ⇌ 4-Hydroxybenzyl Ketoprofen [periplasm]

88. 4-Hydroxy Levamisole Glucuronide diffusion extracellular to periplasm (4OH_LEVOLE_GLCtex)
   4-Hydroxy Levamisole Glucuronide [extracellular space] ⇌ 4-Hydroxy Levamisole Glucuronide [periplasm]

89. Glucuronate transport in via proton symport 4-Hydroxy Levamisole Glucuronide, periplasmatic (4OH_LEVOLE_GLCt2pp)
   4-Hydroxy Levamisole Glucuronide [periplasm] + H+ [periplasm] → 4-Hydroxy Levamisole Glucuronide [cytosol] + H+ [cytosol]

90. beta-glucuronidase reaction product export 4-Hydroxy Levamisole (M1), periplasmatic (4OH_LEVOLEtepp)
   4-Hydroxy Levamisole (M1) [cytosol] → 4-Hydroxy Levamisole (M1) [periplasm]

91. 4-Hydroxy Levamisole (M1) diffusion extracellular to periplasm (4OH_LEVOLEtex)
   4-Hydroxy Levamisole (M1) [extracellular space] ⇌ 4-Hydroxy Levamisole (M1) [periplasm]

92. 4-Hydroxymethamphetamine Glucuronide diffusion extracellular to periplasm (4OH_METH_GLCtex)
   4-Hydroxymethamphetamine Glucuronide [extracellular space] ⇌ 4-Hydroxymethamphetamine Glucuronide [periplasm]

93. Glucuronate transport in via proton symport 4-Hydroxymethamphetamine Glucuronide, periplasmatic (4OH_METH_GLCt2pp)
   4-Hydroxymethamphetamine Glucuronide [periplasm] + H+ [periplasm] → 4-Hydroxymethamphetamine Glucuronide [cytosol] + H+ [cytosol]

94. beta-glucuronidase reaction product export 4-Hydroxymethamphetamine, periplasmatic (4OH_METHtepp)
   4-Hydroxymethamphetamine [cytosol] → 4-Hydroxymethamphetamine [periplasm]

95. 4-Hydroxymethamphetamine diffusion extracellular to periplasm (4OH_METHtex)
   4-Hydroxymethamphetamine [extracellular space] ⇌ 4-Hydroxymethamphetamine [periplasm]

96. 4-Hydroxypropranolol Glucuronide diffusion extracellular to periplasm (4OH_PROPL_GLCtex)
   4-Hydroxypropranolol Glucuronide [extracellular space] ⇌ 4-Hydroxypropranolol Glucuronide [periplasm]

97. Glucuronate transport in via proton symport 4-Hydroxypropranolol Glucuronide, periplasmatic (4OH_PROPL_GLCt2pp)
   4-Hydroxypropranolol Glucuronide [periplasm] + H+ [periplasm] → 4-Hydroxypropranolol Glucuronide [cytosol] + H+ [cytosol]

98. beta-glucuronidase reaction product export 4-Hydroxypropanolol, periplasmatic (4OH_PROPLtepp)
   4-Hydroxypropanolol [cytosol] → 4-Hydroxypropanolol [periplasm]

99. 4-Hydroxypropanolol diffusion extracellular to periplasm (4OH_PROPLtex)
   4-Hydroxypropanolol [extracellular space] ⇌ 4-Hydroxypropanolol [periplasm]

100. 4-Hydroxy Triazolam Glucuronide diffusion extracellular to periplasm (4OH_TRZ_GLCtex)
   4-Hydroxy Triazolam Glucuronide [extracellular space] ⇌ 4-Hydroxy Triazolam Glucuronide [periplasm]

101. Glucuronate transport in via proton symport 4-Hydroxy Triazolam Glucuronide, periplasmatic (4OH_TRZ_GLCt2pp)
   4-Hydroxy Triazolam Glucuronide [periplasm] + H+ [periplasm] → 4-Hydroxy Triazolam Glucuronide [cytosol] + H+ [cytosol]

102. beta-glucuronidase reaction product export 4-Hydroxytriazolam, periplasmatic (4OH_TRZtepp)
   4-Hydroxytriazolam [cytosol] → 4-Hydroxytriazolam [periplasm]

103. 4-Hydroxytriazolam diffusion extracellular to periplasm (4OH_TRZtex)
   4-Hydroxytriazolam [extracellular space] ⇌ 4-Hydroxytriazolam [periplasm]

104. 4-Hydroxyvoriconazole Glucuronide diffusion extracellular to periplasm (4OH_VCZ_GLCtex)
   4-Hydroxyvoriconazole Glucuronide [extracellular space] ⇌ 4-Hydroxyvoriconazole Glucuronide [periplasm]

105. Glucuronate transport in via proton symport 4-Hydroxyvoriconazole Glucuronide, periplasmatic (4OH_VCZ_GLCt2pp)
   4-Hydroxyvoriconazole Glucuronide [periplasm] + H+ [periplasm] → 4-Hydroxyvoriconazole Glucuronide [cytosol] + H+ [cytosol]

106. beta-glucuronidase reaction product export 4-Hydroxyvoriconazole, periplasmatic (4OH_VCZtepp)
   4-Hydroxyvoriconazole [cytosol] → 4-Hydroxyvoriconazole [periplasm]

107. 4-Hydroxyvoriconazole diffusion extracellular to periplasm (4OH_VCZtex)
   4-Hydroxyvoriconazole [extracellular space] ⇌ 4-Hydroxyvoriconazole [periplasm]

108. 5-aminosalicylic acid (Mesalamine) diffusion extracellular to periplasm (5ASAtex)
   5-Aminosalicylic Acid (Mesalamine) [extracellular space] ⇌ 5-Aminosalicylic Acid (Mesalamine) [periplasm]

109. 5-aminosalicylic acid permease, periplasmatic (5ASAppp)
   5-Aminosalicylic Acid (Mesalamine) [periplasm] ⇌ 5-Aminosalicylic Acid (Mesalamine) [cytosol]

110. 5-Fluorouracil diffusion extracellular to periplasm (5FURAtex)
   5-Fluorouracil [extracellular space] ⇌ 5-Fluorouracil [periplasm]

111. 5-Fluorouracil transport via Faciliated Diffusion, periplasmatic (5FURAtpp)
   5-Fluorouracil [periplasm] ⇌ 5-Fluorouracil [cytosol]

112. 5-Methyltetrahydrofolate diffusion extracellular to periplasm (5MTHFtex)
   5-Methyltetrahydrofolate [extracellular space] ⇌ 5-Methyltetrahydrofolate [periplasm]

113. 5-hydroxy-fluvastatin-glucuronide diffusion extracellular to periplasm (5OHFVSGLUtex)
   5-hydroxy-fluvastatin-glucuronide [extracellular space] ⇌ 5-hydroxy-fluvastatin-glucuronide [periplasm]

114. Glucuronate transport in via proton symport 5-hydroxy-fluvastatin-glucuronide, periplasmatic (5OHFVSGLUt2pp)
   5-hydroxy-fluvastatin-glucuronide [periplasm] + H+ [periplasm] → 5-hydroxy-fluvastatin-glucuronide [cytosol] + H+ [cytosol]

115. beta-glucuronidase reaction product export 5-hydroxy-fluvastatin, periplasmatic (5OHFVStepp)
   5-hydroxy-fluvastatin [cytosol] → 5-hydroxy-fluvastatin [periplasm]

116. 5-hydroxy-fluvastatin diffusion extracellular to periplasm (5OHFVStex)
   5-hydroxy-fluvastatin [extracellular space] ⇌ 5-hydroxy-fluvastatin [periplasm]

117. 5-Hydroxy-Sulfapyridine-O-Glucuronide diffusion extracellular to periplasm (5OH_SULFP_GLCtex)
   5-Hydroxy-Sulfapyridine-O-Glucuronide [extracellular space] ⇌ 5-Hydroxy-Sulfapyridine-O-Glucuronide [periplasm]

118. Glucuronate transport in via proton symport 5-Hydroxy-Sulfapyridine-O-Glucuronide, periplasmatic (5OH_SULFP_GLCt2pp)
   5-Hydroxy-Sulfapyridine-O-Glucuronide [periplasm] + H+ [periplasm] → 5-Hydroxy-Sulfapyridine-O-Glucuronide [cytosol] + H+ [cytosol]

119. beta-glucuronidase reaction product export 5-Hydroxy-Sulfapyridine, periplasmatic (5OH_SULFPtepp)
   5-Hydroxy-Sulfapyridine [cytosol] → 5-Hydroxy-Sulfapyridine [periplasm]

120. 5-Hydroxy-Sulfapyridine diffusion extracellular to periplasm (5OH_SULFPtex)
   5-Hydroxy-Sulfapyridine [extracellular space] ⇌ 5-Hydroxy-Sulfapyridine [periplasm]

121. 6-beta-OH-gliclazide-glucuronide diffusion extracellular to periplasm (6BHGLZGLCtex)
   6-beta-OH-gliclazide-glucuronide [extracellular space] ⇌ 6-beta-OH-gliclazide-glucuronide [periplasm]

122. Glucuronate transport in via proton symport 6-beta-OH-gliclazide-glucuronide, periplasmatic (6BHGLZGLCt2pp)
   6-beta-OH-gliclazide-glucuronide [periplasm] + H+ [periplasm] → 6-beta-OH-gliclazide-glucuronide [cytosol] + H+ [cytosol]

123. beta-glucuronidase reaction product export 6-beta-OH-gliclazide, periplasmatic (6BHGLZtepp)
   6-beta-OH-gliclazide [cytosol] → 6-beta-OH-gliclazide [periplasm]

124. 6-beta-OH-gliclazide diffusion extracellular to periplasm (6BHGLZtex)
   6-beta-OH-gliclazide [extracellular space] ⇌ 6-beta-OH-gliclazide [periplasm]

125. 6-hydroxy-fluvastatin-glucuronide diffusion extracellular to periplasm (6OHFVSGLUtex)
   6-hydroxy-fluvastatin-glucuronide [extracellular space] ⇌ 6-hydroxy-fluvastatin-glucuronide [periplasm]

126. Glucuronate transport in via proton symport 6-hydroxy-fluvastatin-glucuronide, periplasmatic (6OHFVSGLUt2pp)
   6-hydroxy-fluvastatin-glucuronide [periplasm] + H+ [periplasm] → 6-hydroxy-fluvastatin-glucuronide [cytosol] + H+ [cytosol]

127. beta-glucuronidase reaction product export 6-hydroxy-fluvastatin, periplasmatic (6OHFVStepp)
   6-hydroxy-fluvastatin [cytosol] → 6-hydroxy-fluvastatin [periplasm]

128. 6-hydroxy-fluvastatin diffusion extracellular to periplasm (6OHFVStex)
   6-hydroxy-fluvastatin [extracellular space] ⇌ 6-hydroxy-fluvastatin [periplasm]

129. 7-Aminoclonazepam diffusion extracellular to periplasm (7A_CZPtex)
   7-Aminoclonazepam [extracellular space] ⇌ 7-Aminoclonazepam [periplasm]

130. 7-beta-OH-gliclazide-glucuronide diffusion extracellular to periplasm (7BHGLZGLCtex)
   7-beta-OH-gliclazide-glucuronide [extracellular space] ⇌ 7-beta-OH-gliclazide-glucuronide [periplasm]

131. Glucuronate transport in via proton symport (in),7-beta-OH-gliclazide-glucuronide, periplasmatic (7BHGLZGLCt2pp)
   7-beta-OH-gliclazide-glucuronide [periplasm] + H+ [periplasm] → 7-beta-OH-gliclazide-glucuronide [cytosol] + H+ [cytosol]

132. beta-glucuronidase reaction product export,7-beta-OH-gliclazide, periplasmatic (7BHGLZtepp)
   7-beta-OH-gliclazide [cytosol] → 7-beta-OH-gliclazide [periplasm]

133. 7-beta-OH-gliclazide diffusion extracellular to periplasm (7BHGLZtex)
   7-beta-OH-gliclazide [extracellular space] ⇌ 7-beta-OH-gliclazide [periplasm]

134. 7-Dehydrochenodeoxycholate diffusion extracellular to periplasm (7DHCDCHOLtex)
   7-Dehydrochenodeoxycholate [extracellular space] ⇌ 7-Dehydrochenodeoxycholate [periplasm]

135. 3alpha,12alpha-Dihydroxy-7-oxo-5beta-cholanate diffusion extracellular to periplasm (7OCHOLATEtex)
   3alpha,12alpha-Dihydroxy-7-oxo-5beta-cholanate [extracellular space] ⇌ 3alpha,12alpha-Dihydroxy-7-oxo-5beta-cholanate [periplasm]

136. Bile acid transport, 7-Dehydrocholate, periplasmatic (BIACt4pp)
   3alpha,12alpha-Dihydroxy-7-oxo-5beta-cholanate [periplasm] + H+ [periplasm] ⇌ 3alpha,12alpha-Dihydroxy-7-oxo-5beta-cholanate [cytosol] + H+ [cytosol]

137. 7-hydroxy-Efavirenz Glucuronide diffusion extracellular to periplasm (7OH_EFV_GLCtex)
   7-hydroxy-Efavirenz Glucuronide [extracellular space] ⇌ 7-hydroxy-Efavirenz Glucuronide [periplasm]

138. Glucuronate transport in via proton symport 7-hydroxy-Efavirenz Glucuronide, periplasmatic (7OH_EFV_GLCt2pp)
   7-hydroxy-Efavirenz Glucuronide [periplasm] + H+ [periplasm] → 7-hydroxy-Efavirenz Glucuronide [cytosol] + H+ [cytosol]

139. beta-glucuronidase reaction product export 7-hydroxy-Efavirenz, periplasmatic (7OH_EFVtepp)
   7-hydroxy-Efavirenz [cytosol] → 7-hydroxy-Efavirenz [periplasm]

140. 7-hydroxy-Efavirenz diffusion extracellular to periplasm (7OH_EFVtex)
   7-hydroxy-Efavirenz [extracellular space] ⇌ 7-hydroxy-Efavirenz [periplasm]

141. 8,14-Dihydroxyefavirenz Glucuronide diffusion extracellular to periplasm (814DIOH_EFV_GLCtex)
   8,14-Dihydroxyefavirenz Glucuronide [extracellular space] ⇌ 8,14-Dihydroxyefavirenz Glucuronide [periplasm]

142. Glucuronate transport in via proton symport 8 14-Dihydroxyefavirenz Glucuronide, periplasmatic (814DIOH_EFV_GLCt2pp)
   8,14-Dihydroxyefavirenz Glucuronide [periplasm] + H+ [periplasm] → 8,14-Dihydroxyefavirenz Glucuronide [cytosol] + H+ [cytosol]

143. beta-glucuronidase reaction product export 8 14-Dihydroxyefavirenz, periplasmatic (814DIOH_EFVtepp)
   8,14-Dihydroxyefavirenz [cytosol] → 8,14-Dihydroxyefavirenz [periplasm]

144. 8,14-Dihydroxyefavirenz diffusion extracellular to periplasm (814DIOH_EFVtex)
   8,14-Dihydroxyefavirenz [extracellular space] ⇌ 8,14-Dihydroxyefavirenz [periplasm]

145. 8-hydroxy-Efavirenz Glucuronide diffusion extracellular to periplasm (8OH_EFV_GLCtex)
   8-hydroxy-Efavirenz Glucuronide [extracellular space] ⇌ 8-hydroxy-Efavirenz Glucuronide [periplasm]

146. Glucuronate transport in via proton symport 8-hydroxy-Efavirenz Glucuronide, periplasmatic (8OH_EFV_GLCt2pp)
   8-hydroxy-Efavirenz Glucuronide [periplasm] + H+ [periplasm] → 8-hydroxy-Efavirenz Glucuronide [cytosol] + H+ [cytosol]

147. beta-glucuronidase reaction product export 8-hydroxy-Efavirenz, periplasmatic (8OH_EFVtepp)
   8-hydroxy-Efavirenz [cytosol] → 8-hydroxy-Efavirenz [periplasm]

148. 8-hydroxy-Efavirenz diffusion extracellular to periplasm (8OH_EFVtex)
   8-hydroxy-Efavirenz [extracellular space] ⇌ 8-hydroxy-Efavirenz [periplasm]

149. N-Acetyl-5-Aminosalicylic Acid permease, periplasmatic (AC5ASAppp)
   N-Acetyl-5-Aminosalicylic Acid [cytosol] ⇌ N-Acetyl-5-Aminosalicylic Acid [periplasm]

150. N-Acetyl-5-Aminosalicylic Acid diffusion extracellular to periplasm (AC5ASAtex)
   N-Acetyl-5-Aminosalicylic Acid [extracellular space] ⇌ N-Acetyl-5-Aminosalicylic Acid [periplasm]

151. acetaldehyde diffusion extracellular to periplasm (ACALDtex)
   Acetaldehyde [extracellular space] ⇌ Acetaldehyde [periplasm]

152. Acetaldehyde Reversible Transport, periplasmatic (ACALDtpp)
   Acetaldehyde [periplasm] ⇌ Acetaldehyde [cytosol]

153. N-acetyl-D-glucosamine diffusion extracellular to periplasm (ACGAMtex)
   N-acetyl-D-glucosamine [extracellular space] ⇌ N-acetyl-D-glucosamine [periplasm]

154. N-Acetyl-D-glucosamine transport via PEP:Pyr PTS, periplasmatic (ACGAptspp)
   N-acetyl-D-glucosamine [periplasm] + Phosphoenolpyruvate [cytosol] → N-acetyl-D-glucosamine 6-phosphate(2-) [cytosol] + Pyruvate [cytosol]

155. N-Acetylisoniazid permease, periplasmatic (ACISNZDppp)
   N-Acetylisoniazid [cytosol] ⇌ N-Acetylisoniazid [periplasm]

156. N-Acetylisoniazid diffusion extracellular to periplasm (ACISNZDtex)
   N-Acetylisoniazid [extracellular space] ⇌ N-Acetylisoniazid [periplasm]

157. Acetaminophen glucuronide diffusion extracellular to periplasm (ACMPGLUtex)
   Acetaminophen glucuronide [extracellular space] ⇌ Acetaminophen glucuronide [periplasm]

158. Glucuronate transport in via proton symport Acetaminophen glucuronide, periplasmatic (ACMPGLUt2pp)
   Acetaminophen glucuronide [periplasm] + H+ [periplasm] → Acetaminophen glucuronide [cytosol] + H+ [cytosol]

159. Acetaminophen Glucuronide diffusion extracellular to periplasm (ACMP_GLCtex)
   Acetaminophen Glucuronide [extracellular space] ⇌ Acetaminophen Glucuronide [periplasm]

160. Glucuronate transport in via proton symport Acetaminophen Glucuronide, periplasmatic (ACMP_GLCt2pp)
   Acetaminophen Glucuronide [periplasm] + H+ [periplasm] → Acetaminophen Glucuronide [cytosol] + H+ [cytosol]

161. beta-glucuronidase reaction product export Acetaminophen, periplasmatic (ACMPtepp)
   acetaminophen/ paracetamol [cytosol] → acetaminophen/ paracetamol [periplasm]

162. acetaminophen/ paracetamol diffusion extracellular to periplasm (ACMPtex)
   acetaminophen/ paracetamol [extracellular space] ⇌ acetaminophen/ paracetamol [periplasm]

163. Acetyl 4-Aminobenzoylglycine Glucuronide diffusion extracellular to periplasm (AC_AMN_B_GLY_GLCtex)
   Acetyl 4-Aminobenzoylglycine Glucuronide [extracellular space] ⇌ Acetyl 4-Aminobenzoylglycine Glucuronide [periplasm]

164. Glucuronate transport in via proton symport Acetyl 4-Aminobenzoylglycine Glucuronide, periplasmatic (AC_AMN_B_GLY_GLCt2pp)
   Acetyl 4-Aminobenzoylglycine Glucuronide [periplasm] + H+ [periplasm] → Acetyl 4-Aminobenzoylglycine Glucuronide [cytosol] + H+ [cytosol]

165. beta-glucuronidase reaction product export Acetyl 4-Aminobenzoylglycine, periplasmatic (AC_AMN_B_GLYtepp)
   Acetyl 4-Aminobenzoylglycine [cytosol] → Acetyl 4-Aminobenzoylglycine [periplasm]

166. Acetyl 4-Aminobenzoylglycine diffusion extracellular to periplasm (AC_AMN_B_GLYtex)
   Acetyl 4-Aminobenzoylglycine [extracellular space] ⇌ Acetyl 4-Aminobenzoylglycine [periplasm]

167. acetate diffusion extracellular to periplasm (ACtex)
   Acetate [extracellular space] ⇌ Acetate [periplasm]

168. acetate transporter, periplasmatic (ACtrpp)
   Acetate [periplasm] ⇌ Acetate [cytosol]

169. Adenosine diffusion extracellular to periplasm (ADNtex)
   Adenosine [extracellular space] ⇌ Adenosine [periplasm]

170. Adenosine Transport Cnt3, periplasmatic (ADNCNT3tcpp)
   Adenosine [periplasm] + H+ [periplasm] ⇌ Adenosine [cytosol] + H+ [cytosol]

171. Adenosylcobalamin diffusion extracellular to periplasm (ADOCBLtex)
   Adenosylcobalamin [extracellular space] ⇌ Adenosylcobalamin [periplasm]

172. Adenosylcobalamin transport via ABC system, periplasmatic (ADOCBLabcpp)
   Adenosylcobalamin [periplasm] + ATP [cytosol] + H2O [cytosol] → Adenosylcobalamin [cytosol] + ADP [cytosol] + H+ [cytosol] + phosphate [cytosol]

173. Release of B12 by SIMPle Diffusion, periplasmatic (CBLTDepp)
   Adenosylcobalamin [cytosol] → Adenosylcobalamin [periplasm]

174. 2-Oxoglutarate diffusion extracellular to periplasm (AKGtex)
   2-Oxoglutarate [extracellular space] ⇌ 2-Oxoglutarate [periplasm]